A KEGG organism pathway
Organism: Brevibacillus parabrevis (Prokaryotes > Bacteria > Bacilli > Brevibacillus)
Derived from the reference map by orthology, which does not show that the pathway is active here.

Reaction sequence 1:
(1) Acetyl-[acyl-carrier protein] + Malonyl-[acyl-carrier protein] => Acetoacetyl-[acp]. Acetyl-[acyl-carrier protein] + Malonyl-[acyl-carrier protein] <=> Acetoacetyl-[acp] + CO2 + Acyl-carrier protein (R04355, EC 2.3.1.179). Catalysed by 3-oxoacyl-[acyl-carrier-protein] synthase II: fabF (PSE45_16650), fabF (PSE45_20475).
(2) Acetoacetyl-[acp] => (3R)-3-Hydroxybutanoyl-[acyl-carrier protein]. (3R)-3-Hydroxybutanoyl-[acyl-carrier protein] + NADP+ <=> Acetoacetyl-[acp] + NADPH + H+ (R04533, EC 1.1.1.100). Catalysed by 3-oxoacyl-[acyl-carrier protein] reductase: PSE45_01820, PSE45_11230, PSE45_12530, PSE45_16055, fabG (PSE45_16660), PSE45_26765.
(3) (3R)-3-Hydroxybutanoyl-[acyl-carrier protein] => But-2-enoyl-[acyl-carrier protein]. (3R)-3-Hydroxybutanoyl-[acyl-carrier protein] <=> But-2-enoyl-[acyl-carrier protein] + H2O (R04428, EC 4.2.1.59). Catalysed by 3-hydroxyacyl-[acyl-carrier-protein] dehydratase: fabZ (PSE45_25780).
(4) But-2-enoyl-[acyl-carrier protein] => Butyryl-[acp]. Butyryl-[acp] + NAD+ <=> But-2-enoyl-[acyl-carrier protein] + NADH + H+ (R04429, EC 1.3.1.9). Catalysed by enoyl-[acyl-carrier protein] reductase I: fabI (PSE45_18715). Alternatively: Butyryl-[acp] + NADP+ <=> But-2-enoyl-[acyl-carrier protein] + NADPH + H+ (R04430, EC 1.3.1.10, 1.3.1.104). Catalysed by enoyl-[acyl-carrier protein] reductase I: fabI; enoyl-[acyl-carrier protein] reductase III: fabL (PSE45_05150).
(5) Butyryl-[acp] + Malonyl-[acyl-carrier protein] => 3-Oxohexanoyl-[acp]. Butyryl-[acp] + Malonyl-[acyl-carrier protein] <=> 3-Oxohexanoyl-[acp] + CO2 + Acyl-carrier protein (R04952, EC 2.3.1.179). Catalysed by 3-oxoacyl-[acyl-carrier-protein] synthase II: fabF.
(6) 3-Oxohexanoyl-[acp] => (3R)-3-Hydroxyhexanoyl-[acyl-carrier protein]. (3R)-3-Hydroxyhexanoyl-[acyl-carrier protein] + NADP+ <=> 3-Oxohexanoyl-[acp] + NADPH + H+ (R04953, EC 1.1.1.100). Catalysed by 3-oxoacyl-[acyl-carrier protein] reductase: PSE45_01820, PSE45_11230, PSE45_12530, PSE45_16055, fabG, PSE45_26765.
(7) (3R)-3-Hydroxyhexanoyl-[acyl-carrier protein] => trans-Hex-2-enoyl-[acp]. (3R)-3-Hydroxyhexanoyl-[acyl-carrier protein] <=> trans-Hex-2-enoyl-[acp] + H2O (R04954, EC 4.2.1.59). Catalysed by 3-hydroxyacyl-[acyl-carrier-protein] dehydratase: fabZ.
(8) trans-Hex-2-enoyl-[acp] => Hexanoyl-[acp]. Hexanoyl-[acp] + NAD+ <=> trans-Hex-2-enoyl-[acp] + NADH + H+ (R04955, EC 1.3.1.9). Catalysed by enoyl-[acyl-carrier protein] reductase I: fabI. Alternatively: Hexanoyl-[acp] + NADP+ <=> trans-Hex-2-enoyl-[acp] + NADPH + H+ (R04956, EC 1.3.1.10, 1.3.1.104). Catalysed by enoyl-[acyl-carrier protein] reductase I: fabI; enoyl-[acyl-carrier protein] reductase III: fabL.
(9) Hexanoyl-[acp] + Malonyl-[acyl-carrier protein] => 3-Oxooctanoyl-[acp]. Hexanoyl-[acp] + Malonyl-[acyl-carrier protein] <=> 3-Oxooctanoyl-[acp] + CO2 + Acyl-carrier protein (R04957, EC 2.3.1.179). Catalysed by 3-oxoacyl-[acyl-carrier-protein] synthase II: fabF.
(10) 3-Oxooctanoyl-[acp] => (3R)-3-Hydroxyoctanoyl-[acyl-carrier protein]. (3R)-3-Hydroxyoctanoyl-[acyl-carrier protein] + NADP+ <=> 3-Oxooctanoyl-[acp] + NADPH + H+ (R04536, EC 1.1.1.100). Catalysed by 3-oxoacyl-[acyl-carrier protein] reductase: PSE45_01820, PSE45_11230, PSE45_12530, PSE45_16055, fabG, PSE45_26765.
(11) (3R)-3-Hydroxyoctanoyl-[acyl-carrier protein] => trans-Oct-2-enoyl-[acp]. (3R)-3-Hydroxyoctanoyl-[acyl-carrier protein] <=> trans-Oct-2-enoyl-[acp] + H2O (R04537, EC 4.2.1.59). Catalysed by 3-hydroxyacyl-[acyl-carrier-protein] dehydratase: fabZ.
(12) trans-Oct-2-enoyl-[acp] => Octanoyl-[acp]. Octanoyl-[acp] + NAD+ <=> trans-Oct-2-enoyl-[acp] + NADH + H+ (R04958, EC 1.3.1.9). Catalysed by enoyl-[acyl-carrier protein] reductase I: fabI. Alternatively: Octanoyl-[acp] + NADP+ <=> trans-Oct-2-enoyl-[acp] + NADPH + H+ (R04959, EC 1.3.1.10, 1.3.1.104). Catalysed by enoyl-[acyl-carrier protein] reductase I: fabI; enoyl-[acyl-carrier protein] reductase III: fabL.
(13) Octanoyl-[acp] + Malonyl-[acyl-carrier protein] => 3-Oxodecanoyl-[acp]. Octanoyl-[acp] + Malonyl-[acyl-carrier protein] <=> 3-Oxodecanoyl-[acp] + CO2 + Acyl-carrier protein (R04960, EC 2.3.1.179). Catalysed by 3-oxoacyl-[acyl-carrier-protein] synthase II: fabF.
(14) 3-Oxodecanoyl-[acp] => (3R)-3-Hydroxydecanoyl-[acyl-carrier protein]. (3R)-3-Hydroxydecanoyl-[acyl-carrier protein] + NADP+ <=> 3-Oxodecanoyl-[acp] + NADPH (R04534, EC 1.1.1.100). Catalysed by 3-oxoacyl-[acyl-carrier protein] reductase: PSE45_01820, PSE45_11230, PSE45_12530, PSE45_16055, fabG, PSE45_26765.
(15) (3R)-3-Hydroxydecanoyl-[acyl-carrier protein] => trans-Dec-2-enoyl-[acp]. (3R)-3-Hydroxydecanoyl-[acyl-carrier protein] <=> trans-Dec-2-enoyl-[acp] + H2O (R04535, EC 4.2.1.59). Catalysed by 3-hydroxyacyl-[acyl-carrier-protein] dehydratase: fabZ.
(16) trans-Dec-2-enoyl-[acp] => Decanoyl-[acp]. Decanoyl-[acp] + NAD+ <=> trans-Dec-2-enoyl-[acp] + NADH + H+ (R04961, EC 1.3.1.9). Catalysed by enoyl-[acyl-carrier protein] reductase I: fabI. Alternatively: Decanoyl-[acp] + NADP+ <=> trans-Dec-2-enoyl-[acp] + NADPH + H+ (R04962, EC 1.3.1.10, 1.3.1.104). Catalysed by enoyl-[acyl-carrier protein] reductase I: fabI; enoyl-[acyl-carrier protein] reductase III: fabL.
(17) Decanoyl-[acp] + Malonyl-[acyl-carrier protein] => 3-Oxododecanoyl-[acp]. Decanoyl-[acp] + Malonyl-[acyl-carrier protein] <=> 3-Oxododecanoyl-[acp] + CO2 + Acyl-carrier protein (R04963, EC 2.3.1.179). Catalysed by 3-oxoacyl-[acyl-carrier-protein] synthase II: fabF.
(18) 3-Oxododecanoyl-[acp] => (3R)-3-Hydroxydodecanoyl-[acyl-carrier protein]. (3R)-3-Hydroxydodecanoyl-[acyl-carrier protein] + NADP+ <=> 3-Oxododecanoyl-[acp] + NADPH + H+ (R04964, EC 1.1.1.100). Catalysed by 3-oxoacyl-[acyl-carrier protein] reductase: PSE45_01820, PSE45_11230, PSE45_12530, PSE45_16055, fabG, PSE45_26765.
(19) (3R)-3-Hydroxydodecanoyl-[acyl-carrier protein] => trans-Dodec-2-enoyl-[acp]. (3R)-3-Hydroxydodecanoyl-[acyl-carrier protein] <=> trans-Dodec-2-enoyl-[acp] + H2O (R04965, EC 4.2.1.59). Catalysed by 3-hydroxyacyl-[acyl-carrier-protein] dehydratase: fabZ.
(20) trans-Dodec-2-enoyl-[acp] => Dodecanoyl-[acyl-carrier protein]. Dodecanoyl-[acyl-carrier protein] + NAD+ <=> trans-Dodec-2-enoyl-[acp] + NADH + H+ (R04724, EC 1.3.1.9). Catalysed by enoyl-[acyl-carrier protein] reductase I: fabI. Alternatively: Dodecanoyl-[acyl-carrier protein] + NADP+ <=> trans-Dodec-2-enoyl-[acp] + NADPH + H+ (R04725, EC 1.3.1.10, 1.3.1.104). Catalysed by enoyl-[acyl-carrier protein] reductase I: fabI; enoyl-[acyl-carrier protein] reductase III: fabL.
(21) Dodecanoyl-[acyl-carrier protein] + Malonyl-[acyl-carrier protein] => 3-Oxotetradecanoyl-[acp]. Dodecanoyl-[acyl-carrier protein] + Malonyl-[acyl-carrier protein] <=> 3-Oxotetradecanoyl-[acp] + CO2 + Acyl-carrier protein (R04726, EC 2.3.1.179). Catalysed by 3-oxoacyl-[acyl-carrier-protein] synthase II: fabF.
(22) 3-Oxotetradecanoyl-[acp] => (3R)-3-Hydroxytetradecanoyl-[acyl-carrier protein]. (3R)-3-Hydroxytetradecanoyl-[acyl-carrier protein] + NADP+ <=> 3-Oxotetradecanoyl-[acp] + NADPH + H+ (R04566, EC 1.1.1.100). Catalysed by 3-oxoacyl-[acyl-carrier protein] reductase: PSE45_01820, PSE45_11230, PSE45_12530, PSE45_16055, fabG, PSE45_26765.
(23) (3R)-3-Hydroxytetradecanoyl-[acyl-carrier protein] => trans-Tetradec-2-enoyl-[acp]. (3R)-3-Hydroxytetradecanoyl-[acyl-carrier protein] <=> trans-Tetradec-2-enoyl-[acp] + H2O (R04568, EC 4.2.1.59). Catalysed by 3-hydroxyacyl-[acyl-carrier-protein] dehydratase: fabZ.
(24) trans-Tetradec-2-enoyl-[acp] => Tetradecanoyl-[acp]. Tetradecanoyl-[acp] + NAD+ <=> trans-Tetradec-2-enoyl-[acp] + NADH + H+ (R04966, EC 1.3.1.9). Catalysed by enoyl-[acyl-carrier protein] reductase I: fabI. Alternatively: Tetradecanoyl-[acp] + NADP+ <=> trans-Tetradec-2-enoyl-[acp] + NADPH + H+ (R04967, EC 1.3.1.10, 1.3.1.104). Catalysed by enoyl-[acyl-carrier protein] reductase I: fabI; enoyl-[acyl-carrier protein] reductase III: fabL.
(25) Tetradecanoyl-[acp] + Malonyl-[acyl-carrier protein] => 3-Oxohexadecanoyl-[acp]. Tetradecanoyl-[acp] + Malonyl-[acyl-carrier protein] <=> 3-Oxohexadecanoyl-[acp] + CO2 + Acyl-carrier protein (R04968, EC 2.3.1.179). Catalysed by 3-oxoacyl-[acyl-carrier-protein] synthase II: fabF.
(26) 3-Oxohexadecanoyl-[acp] => (3R)-3-Hydroxypalmitoyl-[acyl-carrier protein]. (3R)-3-Hydroxypalmitoyl-[acyl-carrier protein] + NADP+ <=> 3-Oxohexadecanoyl-[acp] + NADPH + H+ (R04543, EC 1.1.1.100). Catalysed by 3-oxoacyl-[acyl-carrier protein] reductase: PSE45_01820, PSE45_11230, PSE45_12530, PSE45_16055, fabG, PSE45_26765.
(27) (3R)-3-Hydroxypalmitoyl-[acyl-carrier protein] => trans-Hexadec-2-enoyl-[acp]. (3R)-3-Hydroxypalmitoyl-[acyl-carrier protein] <=> trans-Hexadec-2-enoyl-[acp] + H2O (R04544, EC 4.2.1.59). Catalysed by 3-hydroxyacyl-[acyl-carrier-protein] dehydratase: fabZ.
(28) trans-Hexadec-2-enoyl-[acp] => Hexadecanoyl-[acp]. Hexadecanoyl-[acp] + NAD+ <=> trans-Hexadec-2-enoyl-[acp] + NADH + H+ (R04969, EC 1.3.1.9). Catalysed by enoyl-[acyl-carrier protein] reductase I: fabI. Alternatively: Hexadecanoyl-[acp] + NADP+ <=> trans-Hexadec-2-enoyl-[acp] + NADPH + H+ (R04970, EC 1.3.1.10, 1.3.1.104). Catalysed by enoyl-[acyl-carrier protein] reductase I: fabI; enoyl-[acyl-carrier protein] reductase III: fabL.

Reaction sequence 2 (genes listed for only part of it):
(1) Acetyl-CoA => Malonyl-CoA. ATP + Acetyl-CoA + HCO3- <=> ADP + Orthophosphate + Malonyl-CoA (R00742, EC 6.4.1.2). Catalysed by acetyl-CoA carboxylase, biotin carboxylase subunit: accC (PSE45_11535), accC (PSE45_13380), PSE45_17805; acetyl-CoA carboxylase carboxyl transferase subunit alpha: accA (PSE45_06760); acetyl-CoA carboxylase carboxyl transferase subunit beta: accD (PSE45_06755); acetyl-CoA carboxylase biotin carboxyl carrier protein: accB (PSE45_11530), accB (PSE45_13350), PSE45_13375, PSE45_17800.
(2) Malonyl-CoA => Malonyl-[acyl-carrier protein]. Malonyl-CoA + Acyl-carrier protein <=> CoA + Malonyl-[acyl-carrier protein] (R01626, EC 2.3.1.39). Catalysed by [acyl-carrier-protein] S-malonyltransferase: fabD (PSE45_14605), fabD (PSE45_16665).
(3) From the substrate of step 1: Acetyl-CoA => Acetyl-[acyl-carrier protein]. Reaction R01624. No gene is listed for this step.
(4) Acetyl-[acyl-carrier protein] + Malonyl-[acyl-carrier protein] => Acetoacetyl-[acp]. Reaction R04355 (fabF), as in step 1 of reaction sequence 1.
- Alternative to steps 3-4: Acetyl-CoA + Malonyl-[acyl-carrier protein] => Acetoacetyl-[acp]. Acetyl-CoA + Malonyl-[acyl-carrier protein] <=> Acetoacetyl-[acp] + CoA + CO2 (R10707, EC 2.3.1.180). Catalysed by 3-oxoacyl-[acyl-carrier-protein] synthase III: PSE45_09135, PSE45_16670, PSE45_22200.

Reaction sequence 3 (genes listed for only part of it):
(1) Palmitoyl-CoA => trans-Hexadec-2-enoyl-CoA. Reaction R01279. No gene is listed for this step.
(2) trans-Hexadec-2-enoyl-CoA <=> (S)-3-Hydroxyhexadecanoyl-CoA. (S)-3-Hydroxyhexadecanoyl-CoA <=> trans-Hexadec-2-enoyl-CoA + H2O (R04738, EC 4.2.1.17). Catalysed by enoyl-CoA hydratase: PSE45_23905; enoyl-CoA hydratase: PSE45_08370, PSE45_27410.
(3) (S)-3-Hydroxyhexadecanoyl-CoA <=> 3-Oxopalmitoyl-CoA. (S)-3-Hydroxyhexadecanoyl-CoA + NAD+ <=> 3-Oxopalmitoyl-CoA + NADH + H+ (R04737, EC 1.1.1.35). Catalysed by 3-hydroxyacyl-CoA dehydrogenase: PSE45_23355.
(4) 3-Oxopalmitoyl-CoA <=> Tetradecanoyl-CoA + Acetyl-CoA. Tetradecanoyl-CoA + Acetyl-CoA <=> CoA + 3-Oxopalmitoyl-CoA (R03991, EC 2.3.1.16). Catalysed by acetyl-CoA acyltransferase: PSE45_23350.
(5) Tetradecanoyl-CoA => trans-Tetradec-2-enoyl-CoA. Reaction R03990. No gene is listed for this step.
(6) trans-Tetradec-2-enoyl-CoA <=> (S)-3-Hydroxytetradecanoyl-CoA. (S)-3-Hydroxytetradecanoyl-CoA <=> trans-Tetradec-2-enoyl-CoA + H2O (R04740, EC 4.2.1.17). Catalysed by enoyl-CoA hydratase: PSE45_23905; enoyl-CoA hydratase: PSE45_08370, PSE45_27410.
(7) (S)-3-Hydroxytetradecanoyl-CoA <=> 3-Oxotetradecanoyl-CoA. (S)-3-Hydroxytetradecanoyl-CoA + NAD+ <=> 3-Oxotetradecanoyl-CoA + NADH (R04739, EC 1.1.1.35). Catalysed by 3-hydroxyacyl-CoA dehydrogenase: PSE45_23355.
(8) 3-Oxotetradecanoyl-CoA <=> Lauroyl-CoA + Acetyl-CoA. Lauroyl-CoA + Acetyl-CoA <=> CoA + 3-Oxotetradecanoyl-CoA (R03858, EC 2.3.1.16). Catalysed by acetyl-CoA acyltransferase: PSE45_23350.
(9) Lauroyl-CoA => 2-trans-Dodecenoyl-CoA. Reaction R03857. No gene is listed for this step.
(10) 2-trans-Dodecenoyl-CoA <=> (S)-3-Hydroxydodecanoyl-CoA. (S)-3-Hydroxydodecanoyl-CoA <=> 2-trans-Dodecenoyl-CoA + H2O (R04170, EC 4.2.1.17). Catalysed by enoyl-CoA hydratase: PSE45_23905; enoyl-CoA hydratase: PSE45_08370, PSE45_27410.
(11) (S)-3-Hydroxydodecanoyl-CoA <=> 3-Oxododecanoyl-CoA. (S)-3-Hydroxydodecanoyl-CoA + NAD+ <=> 3-Oxododecanoyl-CoA + NADH + H+ (R04741, EC 1.1.1.35). Catalysed by 3-hydroxyacyl-CoA dehydrogenase: PSE45_23355.
(12) 3-Oxododecanoyl-CoA <=> Decanoyl-CoA + Acetyl-CoA. Decanoyl-CoA + Acetyl-CoA <=> CoA + 3-Oxododecanoyl-CoA (R04742, EC 2.3.1.16). Catalysed by acetyl-CoA acyltransferase: PSE45_23350.
(13) Decanoyl-CoA => trans-Dec-2-enoyl-CoA. Reaction R04754. No gene is listed for this step.
(14) trans-Dec-2-enoyl-CoA <=> (S)-Hydroxydecanoyl-CoA. (S)-Hydroxydecanoyl-CoA <=> trans-Dec-2-enoyl-CoA + H2O (R04744, EC 4.2.1.17). Catalysed by enoyl-CoA hydratase: PSE45_23905; enoyl-CoA hydratase: PSE45_08370, PSE45_27410.
(15) (S)-Hydroxydecanoyl-CoA <=> 3-Oxodecanoyl-CoA. (S)-Hydroxydecanoyl-CoA + NAD+ <=> 3-Oxodecanoyl-CoA + NADH + H+ (R04743, EC 1.1.1.35). Catalysed by 3-hydroxyacyl-CoA dehydrogenase: PSE45_23355.
(16) 3-Oxodecanoyl-CoA <=> Octanoyl-CoA + Acetyl-CoA. Octanoyl-CoA + Acetyl-CoA <=> CoA + 3-Oxodecanoyl-CoA (R03778, EC 2.3.1.16). Catalysed by acetyl-CoA acyltransferase: PSE45_23350.
(17) Octanoyl-CoA => trans-Oct-2-enoyl-CoA. Reaction R03777. No gene is listed for this step.
(18) trans-Oct-2-enoyl-CoA <=> (S)-3-Hydroxyoctanoyl-CoA. (S)-3-Hydroxyoctanoyl-CoA <=> trans-Oct-2-enoyl-CoA + H2O (R04746, EC 4.2.1.17). Catalysed by enoyl-CoA hydratase: PSE45_23905; enoyl-CoA hydratase: PSE45_08370, PSE45_27410.
(19) (S)-3-Hydroxyoctanoyl-CoA <=> 3-Oxooctanoyl-CoA. (S)-3-Hydroxyoctanoyl-CoA + NAD+ <=> 3-Oxooctanoyl-CoA + NADH + H+ (R04745, EC 1.1.1.35). Catalysed by 3-hydroxyacyl-CoA dehydrogenase: PSE45_23355.
(20) 3-Oxooctanoyl-CoA <=> Hexanoyl-CoA + Acetyl-CoA. Hexanoyl-CoA + Acetyl-CoA <=> CoA + 3-Oxooctanoyl-CoA (R04747, EC 2.3.1.16). Catalysed by acetyl-CoA acyltransferase: PSE45_23350.
(21) Hexanoyl-CoA => trans-Hex-2-enoyl-CoA. Hexanoyl-CoA + FAD <=> trans-Hex-2-enoyl-CoA + FADH2 (R04751, EC 1.3.8.1). Catalysed by butyryl-CoA dehydrogenase: PSE45_26140.
(22) trans-Hex-2-enoyl-CoA <=> (S)-Hydroxyhexanoyl-CoA. (S)-Hydroxyhexanoyl-CoA <=> trans-Hex-2-enoyl-CoA + H2O (R04749, EC 4.2.1.17). Catalysed by enoyl-CoA hydratase: PSE45_23905.
(23) (S)-Hydroxyhexanoyl-CoA <=> 3-Oxohexanoyl-CoA. (S)-Hydroxyhexanoyl-CoA + NAD+ <=> 3-Oxohexanoyl-CoA + NADH + H+ (R04748, EC 1.1.1.35). Catalysed by 3-hydroxyacyl-CoA dehydrogenase: PSE45_23355.
(24) 3-Oxohexanoyl-CoA <=> Butanoyl-CoA + Acetyl-CoA. Acetyl-CoA + Butanoyl-CoA <=> CoA + 3-Oxohexanoyl-CoA (R01177, EC 2.3.1.16, 2.3.1.9). Catalysed by acetyl-CoA C-acetyltransferase: PSE45_08350, PSE45_10830, PSE45_23885, PSE45_25950, PSE45_26155; acetyl-CoA acyltransferase: PSE45_23350.
(25) Butanoyl-CoA <=> Crotonoyl-CoA. Butanoyl-CoA + FAD <=> FADH2 + Crotonoyl-CoA (R01175, EC 1.3.8.1). Catalysed by butyryl-CoA dehydrogenase: PSE45_26140.
(26) Crotonoyl-CoA <=> (S)-3-Hydroxybutanoyl-CoA. (S)-3-Hydroxybutanoyl-CoA <=> Crotonoyl-CoA + H2O (R03026, EC 4.2.1.17). Catalysed by enoyl-CoA hydratase: PSE45_23905; enoyl-CoA hydratase: PSE45_08370, PSE45_27410.
(27) (S)-3-Hydroxybutanoyl-CoA <=> Acetoacetyl-CoA. (S)-3-Hydroxybutanoyl-CoA + NAD+ <=> Acetoacetyl-CoA + NADH + H+ (R01975, EC 1.1.1.35). Catalysed by 3-hydroxyacyl-CoA dehydrogenase: PSE45_23355.
(28) Acetoacetyl-CoA <=> Acetyl-CoA. 2 Acetyl-CoA <=> CoA + Acetoacetyl-CoA (R00238, EC 2.3.1.16, 2.3.1.9). Catalysed by acetyl-CoA C-acetyltransferase: PSE45_08350, PSE45_10830, PSE45_23885, PSE45_25950, PSE45_26155; acetyl-CoA acyltransferase: PSE45_23350.

Further reactions:
- Hexadecanoic acid => Palmitoyl-CoA. ATP + Hexadecanoic acid + CoA <=> AMP + Palmitoyl-CoA + Diphosphate (R01280, EC 6.2.1.3). Catalysed by long-chain-fatty-acid---CoA ligase: PSE45_08360, PSE45_13760.
- Hexadecanoyl-[acp] => 3-Oxostearoyl-[acp]. Hexadecanoyl-[acp] + Malonyl-[acyl-carrier protein] <=> 3-Oxostearoyl-[acp] + Acyl-carrier protein + CO2 (R07762, EC 2.3.1.179). Catalysed by 3-oxoacyl-[acyl-carrier-protein] synthase II: fabF.
- 3-Oxostearoyl-[acp] => (3R)-3-Hydroxyoctadecanoyl-[acyl-carrier protein]. 3-Oxostearoyl-[acp] + NADPH + H+ <=> (3R)-3-Hydroxyoctadecanoyl-[acyl-carrier protein] + NADP+ (R07763, EC 1.1.1.100). Catalysed by 3-oxoacyl-[acyl-carrier protein] reductase: PSE45_01820, PSE45_11230, PSE45_12530, PSE45_16055, fabG, PSE45_26765.
- (3R)-3-Hydroxyoctadecanoyl-[acyl-carrier protein] => (2E)-Octadecenoyl-[acp]. (3R)-3-Hydroxyoctadecanoyl-[acyl-carrier protein] <=> (2E)-Octadecenoyl-[acp] + H2O (R07764, EC 2.3.1.-, 4.2.1.-). Catalysed by 3-hydroxyacyl-[acyl-carrier-protein] dehydratase: fabZ.
- (2E)-Octadecenoyl-[acp] => Octadecanoyl-[acyl-carrier protein]. (2E)-Octadecenoyl-[acp] + NADH + H+ <=> Octadecanoyl-[acyl-carrier protein] + NAD+ (R07765, EC 1.3.1.9). Catalysed by enoyl-[acyl-carrier protein] reductase I: fabI.

The pathway described above: Fatty acid metabolism - Brevibacillus parabrevis
KEGG pathway bpab01212
Class: Pathway map

Modules complete in this genome:
- beta-Oxidation, acyl-CoA synthesis (M00086)
- Fatty acid biosynthesis, initiation (M00082)
- Fatty acid biosynthesis, elongation (M00083)
